A KEGG organism pathway
Organism: Pseudoxanthomonas sp. JC1303
Genes are placed on KEGG's reference pathway by orthology. The organism may not use every step.
Only part of this genome's gene assignments is listed here.

[Reactions]
* Sulfate => Adenylyl sulfate. ATP + Sulfate <=> Diphosphate + Adenylyl sulfate (R00529, EC 2.7.7.4). Catalysed by sulfate adenylyltransferase subunit 2: cysD (ACORQU_11855).

The pathway described above: Sulfur cycle - Pseudoxanthomonas sp. JC1303
KEGG pathway psjc01320
Class: Pathway map
